One subsystem of AGORA2 Campylobacter jejuni subsp jejuni 87330, a genome-scale metabolic model of Campylobacter jejuni subsp jejuni 87330, version 2.01: 19 reactions and 20 genes.

1. alcohol dehydrogenase (ethanol), EC 1.1.1.1, 1.1.1.71
   Ethanol + NAD+ <-> Acetaldehyde + H+ + NADH  (cytosol)
   Genes: (WP_002890598.1 or CJE33_RS00970) or (CJE33_RS00970 or WP_002890598.1)

2. Aldehyde Dehydrogenase (Acetaldehyde, NAD), EC 1.2.1.3, 1.2.1.5
   Acetaldehyde + H2O + NAD+ -> Acetate + 2 H+ + NADH  (cytosol)
   Genes: WP_002888147.1

3. Acetyl Coenzyme A Synthetase, EC 6.2.1.1
   Acetate + ATP + CoA -> Acetyl-CoA + AMP + Diphosphate  (cytosol)
   Genes: CJE33_RS00915 or WP_002851288.1

4. Enolase, EC 4.2.1.11
   D-Glycerate 2-phosphate <-> H2O + Phosphoenolpyruvate  (cytosol)
   Genes: 889228.3.1425_3.peg

5. Pyruvate Kinase, EC 2.7.1.40
   ADP + H+ + Phosphoenolpyruvate -> ATP + Pyruvate  (cytosol)
   Genes: 889228.3.366_36.peg

6. L-Lactate Dehydrogenase, EC 1.1.1.27
   L-lactate + NAD+ <-> H+ + NADH + Pyruvate  (cytosol)
   Genes: (CJE33_RS00840 or WP_002859260.1) or (CJE33_RS00840 or WP_002859260.1)

7. phosphoenolpyruvate synthase, EC 2.7.9.2
   ATP + H2O + Pyruvate -> AMP + 2 H+ + Phosphoenolpyruvate + phosphate  (cytosol)
   Genes: CJE33_RS02500

8. Fructose-Bisphosphate Aldolase, EC 4.1.2.13
   D-Fructose 1,6-bisphosphate <-> Dihydroxyacetone phosphate + Glyceraldehyde 3-phosphate  (cytosol)
   Genes: 889228.3.232_5.peg

9. Triose-Phosphate Isomerase, EC 5.3.1.1
   Dihydroxyacetone phosphate <-> Glyceraldehyde 3-phosphate  (cytosol)
   Genes: 889228.3.1172_45.peg

10. D-Glyceraldehyde-3-phosphate:NADP+ oxidoreductase(phosphorylating), EC 1.2.1.13, 1.2.1.59
   Glyceraldehyde 3-phosphate + NADP+ + phosphate <-> 3-Phospho-D-glyceroyl phosphate + H+ + NADPH  (cytosol)
   Genes: 889228.3.761_12.peg

11. Diphosphoglyceromutase, EC 5.4.2.4
   3-Phospho-D-glyceroyl phosphate <-> 2,3-bisphosphonato-D-glycerate(5-) + H+  (cytosol)
   Genes: CJE33_RS02555

12. Phosphoglycerate Kinase, EC 2.7.2.3
   3-Phospho-D-glycerate + ATP <-> 3-Phospho-D-glyceroyl phosphate + ADP  (cytosol)
   Genes: 889228.3.1173_30.peg

13. Fructose-Bisphosphatase, EC 3.1.3.11
   D-Fructose 1,6-bisphosphate + H2O -> D-Fructose 6-phosphate + phosphate  (cytosol)
   Genes: 889228.3.44_8.peg

14. beta-D-Glucose 6-phosphate ketol-isomerase, EC 5.3.1.9
   beta-D-glucose 6-phosphate <-> D-Fructose 6-phosphate  (cytosol)
   Genes: CJE33_RS00905 or WP_002855462.1

15. Glucose-6-Phosphate Isomerase, EC 5.3.1.9
   D-Glucose 6-phosphate <-> D-Fructose 6-phosphate  (cytosol)
   Genes: 889228.3.1503_27.peg

16. Phosphoglycerate Mutase, EC 5.4.2.1, 5.4.2.11, 5.4.2.12
   D-Glycerate 2-phosphate <-> 3-Phospho-D-glycerate  (cytosol)
   Genes: 889228.3.817_34.peg

17. Phosphoglucomutase, EC 5.4.2.2, 5.4.2.5, 5.4.2.8
   D-Glucose 1-phosphate <-> D-Glucose 6-phosphate  (cytosol)
   Genes: CJE33_RS02555

18. alpha-D-Glucose 6-phosphate ketol-isomerase, EC 5.3.1.9
   D-Glucose 6-phosphate <-> beta-D-glucose 6-phosphate  (cytosol)
   Genes: CJE33_RS00905 or WP_002855462.1

19. D-Glyceraldehyde:NAD+ Oxidoreductase Ec:1.2.1.3
   D-Glyceraldehyde + H2O + NAD+ <-> D-glycerate + 2 H+ + NADH  (cytosol)
   Genes: WP_002888147.1

Genes: CJE33_RS00915, WP_002851288.1, WP_002890598.1, CJE33_RS00970, WP_002888147.1, CJE33_RS02555, 889228.3.1425_3.peg, 889228.3.232_5.peg, 889228.3.44_8.peg, CJE33_RS00905, WP_002855462.1, 889228.3.761_12.peg, CJE33_RS00840, WP_002859260.1, 889228.3.1503_27.peg, 889228.3.1173_30.peg, 889228.3.817_34.peg, CJE33_RS02500, 889228.3.366_36.peg, 889228.3.1172_45.peg

Subsystem: Glycolysis/gluconeogenesis